34062.31 (emmamglass/Bacterial_Pathogens_GENRE_Database): genome-scale metabolic model of Faucicola osloensis
File 34062.31.sbml in the GitHub repository emmamglass/Bacterial_Pathogens_GENRE_Database.

The model has 1155 reactions, 1252 metabolites and 813 genes. Metabolites by compartment: cytosol 1211, extracellular 41.
The model file names no subsystems; reactions are grouped by the subsystem or pathway that their identifiers have in BiGG, VMH, KEGG or MetaCyc, so a group may be only a fragment of its pathway.

Subsystems (reactions, genes):
- Reactions with no subsystem: 129, 124
- Purine metabolism: 72, 102
- Pyrimidine metabolism: 43, 60
- Fatty acid biosynthesis: 42, 20
- Exchange and demand reactions: 42, 0
- Transport: 38, 0
- Porphyrin and chlorophyll metabolism: 25, 32
- Arginine and proline metabolism: 24, 22
- Glycine, serine and threonine metabolism: 22, 22
- Glycerophospholipid metabolism: 22, 16
- Ubiquinone and other terpenoid-quinone biosynthesis: 21, 20
- Fatty acid elongation: 21, 11
- Valine, leucine and isoleucine degradation: 20, 21
- Amino sugar and nucleotide sugar metabolism: 20, 20
- Metabolism of xenobiotics by cytochrome P450: 20, 12
- Aminoacyl-tRNA biosynthesis: 19, 24
- Cysteine and methionine metabolism: 18, 20
- Glycolysis / Gluconeogenesis: 18, 32
- Phenylalanine, tyrosine and tryptophan biosynthesis: 18, 21
- Folate biosynthesis: 18, 14
- Alanine, aspartate and glutamate metabolism: 18, 18
- Valine, leucine and isoleucine biosynthesis: 17, 11
- Nicotinate and nicotinamide metabolism: 15, 21
- Phenylalanine metabolism: 15, 24
- One carbon pool by folate: 14, 9
- Histidine metabolism: 14, 17
- Lipopolysaccharide biosynthesis: 14, 15
- Vitamin B6 metabolism: 13, 10
- Fatty Acid Degradation: 13, 29
- Methane metabolism: 13, 14
- Nitrogen metabolism: 12, 27
- Pantothenate and CoA biosynthesis: 12, 11
- Limonene and pinene degradation: 12, 11
- Glycerolipid metabolism: 11, 14
- Pentose phosphate pathway: 11, 11
- Glutathione metabolism: 10, 13
- Pyruvate metabolism: 10, 10
- Terpenoid backbone biosynthesis: 10, 9
- Tryptophan metabolism: 10, 11
- Glyoxylate and dicarboxylate metabolism: 9, 16
- Starch and sucrose metabolism: 9, 11
- Riboflavin metabolism: 9, 6
- Chlorocyclohexane and chlorobenzene degradation: 9, 3
- Drug metabolism - other enzymes: 8, 4
- Thiamine metabolism: 7, 8
- Selenocompound metabolism: 7, 18
- Lysine biosynthesis: 7, 11
- Chloroalkane and chloroalkene degradation: 7, 14
- Benzoate degradation: 7, 9
- Biosynthesis of type II polyketide backbone: 7, 1
- Propanoate metabolism: 7, 8
- Citrate cycle (TCA cycle): 6, 8
- Aminobenzoate degradation: 6, 7
- Lysine degradation: 6, 5
- Glucosinolate biosynthesis: 6, 1
- Biotin metabolism: 5, 4
- beta-Alanine metabolism: 5, 12
- Peptidoglycan biosynthesis: 5, 13
- Fructose and mannose metabolism: 5, 6
- alpha-Linolenic acid metabolism: 5, 2
- Cyanoamino acid metabolism: 4, 4
- Drug metabolism - cytochrome P450: 4, 12
- Geraniol degradation: 4, 6
- Nitrotoluene degradation: 4, 3
- Taurine and hypotaurine metabolism: 3, 5
- Inositol phosphate metabolism: 3, 1
- Streptomycin biosynthesis: 3, 3
- Tyrosine metabolism: 3, 11
- Biosynthesis of unsaturated fatty acids: 3, 4
- Monoterpenoid biosynthesis: 3, 1
- Biosynthesis of ansamycins: 3, 2
- fatty acid beta-oxidation II (peroxisome): 3, 6
- D-Glutamine and D-glutamate metabolism: 3, 4
- Synthesis and degradation of ketone bodies: 3, 4
- Ether lipid metabolism: 3, 2
- Arachidonic acid metabolism: 3, 2
- C5-Branched dibasic acid metabolism: 3, 2
- Naphthalene degradation: 2, 9
- Caprolactam degradation: 2, 5
- Styrene degradation: 2, 3
- Carbon fixation in photosynthetic organisms: 2, 2
- Fluorobenzoate degradation: 2, 2
- Toluene degradation: 2, 2
- molybdenum cofactor biosynthesis: 2, 6
- D-Alanine metabolism: 2, 2
- Butirosin and neomycin biosynthesis: 2, 2
- Sulfur metabolism: 2, 4
- Lipoic acid metabolism: 2, 1
- yersiniabactin biosynthesis: 2, 0
- pyoverdine I biosynthesis: 2, 0
- cyanate degradation: 1, 3
- Retinol metabolism: 1, 6
- Tetracycline biosynthesis: 1, 1
- superpathway of seleno-compound metabolism: 1, 2
- Phenylpropanoid biosynthesis: 1, 1
- enterobacterial common antigen biosynthesis: 1, 1
- Penicillin and cephalosporin biosynthesis: 1, 1
- Pentose and glucuronate interconversions: 1, 2
- Insect hormone biosynthesis: 1, 2
- Ascorbate and aldarate metabolism: 1, 2
- beta-alanine biosynthesis II: 1, 2
- Phosphonate and phosphinate metabolism: 1, 1
- Steroid degradation: 1, 1
- Kdo transfer to lipid IVA III (Chlamydia): 1, 1
- trehalose degradation I (low osmolarity): 1, 1
- Cutin, suberine and wax biosynthesis: 1, 1
- Linoleic acid metabolism: 1, 1
- pyruvate fermentation to acetate and lactate I: 1, 3
- superpathway of cytosolic glycolysis (plants), pyruvate dehydrogenase and TCA cycle: 1, 1
- unsaturated, even numbered fatty acid beta-oxidation: 1, 4
- Ethylbenzene degradation: 1, 1
- superpathway of (Kdo)2-lipid A biosynthesis: 1, 1
- Sphingolipid metabolism: 1, 1
- Butanoate metabolism: 1, 1
- acetyl-CoA fermentation to butanoate II: 1, 1
- sulfide oxidation III (persulfide dioxygenase): 1, 1
- Zeatin biosynthesis: 1, 1
- superpathway of chorismate metabolism: 1, 0
- holomycin biosynthesis: 1, 0
- oleate biosynthesis III (cyanobacteria): 1, 0
- lovastatin biosynthesis: 1, 0
- adenosylcobalamin biosynthesis I (anaerobic): 1, 0
- superpathway of coenzyme A biosynthesis III (mammals): 1, 0
- theobromine biosynthesis II (via xanthine): 1, 0
- archaetidylserine and archaetidylethanolamine biosynthesis: 1, 0
- stearate biosynthesis III (fungi): 1, 0

Biomass reaction Biomass Reaction: 0.4 Protein biosynthesis + 0.15 RNA transcription + 0.05 DNA replication + 0.05 Lipid + 0.2 Cofactor Pool + 20 H2O + 20 ATP => Biomass + 20 ADP + 20 Phosphate